Cardiolipin Biosynthesis CL(10:0/13:0/14:0/i-15:0) (SMP0177007, PW178699)

Organism: Homo sapiens
Category: Metabolic

Description:
Cardiolipin (CL) is an important component of the inner mitochondrial membrane where it constitutes about 20% of the total lipid composition. It is essential for the optimal function of numerous enzymes that are involved in mitochondrial energy metabolism (Wikipedia). Cardiolipin biosynthesis occurs mainly in the mitochondria, but there also exists an alternative synthesis route for CDP-diacylglycerol that takes place in the endoplasmic reticulum. This second route may supplement this pathway. All membrane-localized enzymes are coloured dark green in the image. First, dihydroxyacetone phosphate (or glycerone phosphate) from glycolysis is used by the cytosolic enzyme glycerol-3-phosphate dehydrogenase [NAD(+)] to synthesize sn-glycerol 3-phosphate. Second, the mitochondrial outer membrane enzyme glycerol-3-phosphate acyltransferase esterifies an acyl-group to the sn-1 position of sn-glycerol 3-phosphate to form 1-acyl-sn-glycerol 3-phosphate (lysophosphatidic acid or LPA). Third, the enzyme 1-acyl-sn-glycerol-3-phosphate acyltransferase converts LPA into phosphatidic acid (PA or 1,2-diacyl-sn-glycerol 3-phosphate) by esterifying an acyl-group to the sn-2 position of the glycerol backbone. PA is then transferred to the inner mitochondrial membrane to continue cardiolipin synthesis. Fourth, magnesium-dependent phosphatidate cytidylyltransferase catalyzes the conversion of PA into CDP-diacylglycerol. Fifth, CDP-diacylglycerol--glycerol-3-phosphate 3-phosphatidyltransferase synthesizes phosphatidylglycerophosphate (PGP). Sixth, phosphatidylglycerophosphatase and protein-tyrosine phosphatase dephosphorylates PGP to form phosphatidylglycerol (PG). Last, cardiolipin synthase catalyzes the synthesis of cardiolipin by transferring a phosphatidyl group from a second CDP-diacylglycerol to PG. It requires a divalent metal cation cofactor.

Reactions among these elements:
1. Dihydroxyacetone phosphate + NADH => Glycerol 3-phosphate + NAD; enzyme: Glycerol-3-phosphate dehydrogenase [NAD(+)], cytoplasmic (GPD1)
2. Decanoyl-CoA + Glycerol 3-phosphate => Coenzyme A + LysoPA(10:0/0:0); enzyme: Glycerol-3-phosphate acyltransferase (GPAM), glycerol-3-phosphate acyltransferase
3. LysoPA(10:0/0:0) + Tridecanoyl-CoA => Coenzyme A + PA(10:0/13:0); enzyme: 1-Acyl-sn-glycerol-3-phosphate acyltransferase epsilon

Proteins:
Glycerol-3-phosphate dehydrogenase [NAD(+)], cytoplasmic (GPD1, P21695); 1-Acyl-sn-glycerol-3-phosphate acyltransferase epsilon (AGPAT5, Q9NUQ2); Phosphatidate cytidylyltransferase 2 (CDS2, O95674); CDP-diacylglycerol--glycerol-3-phosphate 3-phosphatidyltransferase, mitochondrial (PGS1, Q32NB8); Phosphatidylglycerophosphatase and protein-tyrosine phosphatase 1 (PTPMT1, Q8WUK0); Cardiolipin synthase (CRLS1, Q9UJA2); Glycerol-3-phosphate acyltransferase

Genes in the diagram:
GPAM

Metabolites:
Coenzyme A; Cytidine monophosphate; Cytidine triphosphate; Decanoyl-CoA; Dihydroxyacetone phosphate; Glycerol 3-phosphate; Hydrogen Ion; LysoPA(10:0/0:0); NAD; NADH; PA(10:0/13:0); PG(16:0/16:0); Phosphate; Pyrophosphate; Tridecanoyl-CoA; Water

References:
PMID 16678169, PMID 21173190, PMID 22409430, PMID 18238778, PMID 16460752, PMID 24549054, PMID 7772607, PMID 14702039, PMID 17974005